Pentose and glucuronate interconversions in an organism or community that the file does not name
Subsystem of NT5003 (franciscozorrilla/melanie_screen_GEMs), a genome-scale metabolic model of an organism or community that the file does not name. It holds 3 reactions and 2 genes.
The model file names no subsystems; reactions are grouped by the subsystem or pathway that their identifiers have in BiGG, VMH, KEGG or MetaCyc, so a group may be only a fragment of its pathway.

- 2 H2O + Alpha-L-Arabinan (3 subunits) -> 3 L-Arabinose in the extracellular space. Alpha-N-arabinofuranosidase, encoded by NZ_CP069563_1_4196.
- H+ [extracellular space] + Ribitol [extracellular space] -> H+ [cytosol] + Ribitol [cytosol]. Ribitol transport in via proton symporter, no gene assigned.
- Nicotinamide adenine dinucleotide + Ribitol <-> H+ + Nicotinamide adenine dinucleotide - reduced + D-Ribulose in the cytosol. Ribitol dehydrogenase (EC 1.1.1.56), encoded by NZ_CP069563_1_4170.

Genes: NZ_CP069563_1_4196, NZ_CP069563_1_4170